A KEGG organism pathway
Organism: Enterobacter pseudoroggenkampii (Prokaryotes > Bacteria > Enterobacteria > Enterobacter) (part 2 of 2)
Derived from the reference map by orthology, which does not show that the pathway is active here.

## Reaction sequence 11
(3) 2-Oxo-3-hydroxy-4-phosphobutanoate <=> O-Phospho-4-hydroxy-L-threonine. O-Phospho-4-hydroxy-L-threonine + 2-Oxoglutarate <=> 2-Oxo-3-hydroxy-4-phosphobutanoate + L-Glutamate (R05085, EC 2.6.1.52). Catalysed by phosphoserine aminotransferase: serC (QVH39_07490).
(4) O-Phospho-4-hydroxy-L-threonine => 2-Amino-3-oxo-4-phosphonooxybutyrate. O-Phospho-4-hydroxy-L-threonine + NAD+ <=> 2-Amino-3-oxo-4-phosphonooxybutyrate + NADH + H+ (R05681, EC 1.1.1.262). Catalysed by 4-hydroxythreonine-4-phosphate dehydrogenase: pdxA (QVH39_03375).
(5) 2-Amino-3-oxo-4-phosphonooxybutyrate => 3-Amino-2-oxopropyl phosphate. 2-Amino-3-oxo-4-phosphonooxybutyrate <=> 3-Amino-2-oxopropyl phosphate + CO2 (R07406, EC 1.1.1.262). Catalysed by 4-hydroxythreonine-4-phosphate dehydrogenase: pdxA.
(6) 3-Amino-2-oxopropyl phosphate => Pyridoxine phosphate. 3-Amino-2-oxopropyl phosphate + 1-Deoxy-D-xylulose 5-phosphate <=> Pyridoxine phosphate + Orthophosphate + 2 H2O (R05838, EC 2.6.99.2). Catalysed by pyridoxine 5-phosphate synthase: pdxJ (QVH39_17475).
(7) Pyridoxine phosphate => Pyridoxal phosphate. Pyridoxine phosphate + Oxygen <=> Hydrogen peroxide + Pyridoxal phosphate (R00278, EC 1.4.3.5). Catalysed by pyridoxamine 5'-phosphate oxidase: pdxH (QVH39_09845).

## Reaction sequence 12
(1) L-Glutamine => Carbamoyl phosphate. 2 ATP + L-Glutamine + HCO3- + H2O <=> 2 ADP + Orthophosphate + L-Glutamate + Carbamoyl phosphate (R00575, EC 6.3.5.5). Catalysed by carbamoyl-phosphate synthase large subunit: carB (QVH39_03335); carbamoyl-phosphate synthase small subunit: carA (QVH39_03330).
(2) Carbamoyl phosphate => N-Carbamoyl-L-aspartate. Carbamoyl phosphate + L-Aspartate <=> Orthophosphate + N-Carbamoyl-L-aspartate (R01397, EC 2.1.3.2). Catalysed by aspartate carbamoyltransferase catalytic subunit: pyrB (QVH39_02495); aspartate carbamoyltransferase regulatory subunit: pyrI (QVH39_02490).
(3) N-Carbamoyl-L-aspartate => (S)-Dihydroorotate. (S)-Dihydroorotate + H2O <=> N-Carbamoyl-L-aspartate (R01993, EC 3.5.2.3). Catalysed by dihydroorotase: QVH39_02425, pyrC (QVH39_08560).
(4) (S)-Dihydroorotate => Orotate. (S)-Dihydroorotate + Quinone <=> Orotate + Hydroquinone (R01868, EC 1.3.5.2). Catalysed by dihydroorotate dehydrogenase: pyrD (QVH39_07640).
(5) Orotate + 5-Phospho-alpha-D-ribose 1-diphosphate => Orotidine 5'-phosphate. Orotidine 5'-phosphate + Diphosphate <=> Orotate + 5-Phospho-alpha-D-ribose 1-diphosphate (R01870, EC 2.4.2.10). Catalysed by orotate phosphoribosyltransferase: pyrE (QVH39_00465).
(6) Orotidine 5'-phosphate => UMP. Orotidine 5'-phosphate <=> UMP + CO2 (R00965, EC 4.1.1.23). Catalysed by orotidine-5'-phosphate decarboxylase: pyrF (QVH39_13030).

## Reaction sequence 13
(1) UMP <=> UDP. ATP + UMP <=> ADP + UDP (R00158, EC 2.7.4.22). Catalysed by uridylate kinase: pyrH (QVH39_03985).
(2) UDP <=> UTP. ATP + UDP <=> ADP + UTP (R00156, EC 2.7.4.6). Catalysed by nucleoside-diphosphate kinase: ndk (QVH39_17280).
(3) UTP => CTP. ATP + UTP + Ammonia <=> ADP + Orthophosphate + CTP (R00571, EC 6.3.4.2). Catalysed by CTP synthase: pyrG (QVH39_18605). Alternatively: ATP + UTP + L-Glutamine + H2O <=> ADP + Orthophosphate + CTP + L-Glutamate (R00573, EC 6.3.4.2). Catalysed by CTP synthase: pyrG.
(4) CTP <=> CDP. ATP + CDP <=> ADP + CTP (R00570, EC 2.7.4.6). Catalysed by nucleoside-diphosphate kinase: ndk.

## Reaction sequence 14
(1) L-Aspartate => Iminoaspartate. L-Aspartate + Oxygen <=> Iminoaspartate + Hydrogen peroxide (R00481, EC 1.4.3.16). Catalysed by L-aspartate oxidase: nadB (QVH39_17525).
(2) Iminoaspartate => Quinolinate. Quinolinate + 2 H2O + Orthophosphate <=> Iminoaspartate + Glycerone phosphate (R04292, EC 2.5.1.72). Catalysed by quinolinate synthase: nadA (QVH39_06450).
(3) Quinolinate => Nicotinate D-ribonucleotide. Nicotinate D-ribonucleotide + Diphosphate + CO2 <=> Quinolinate + 5-Phospho-alpha-D-ribose 1-diphosphate (R03348, EC 2.4.2.19). Catalysed by nicotinate-nucleotide pyrophosphorylase (carboxylating): nadC (QVH39_03645).
(4) Nicotinate D-ribonucleotide => Deamino-NAD+. ATP + Nicotinate D-ribonucleotide <=> Diphosphate + Deamino-NAD+ (R03005, EC 2.7.7.18). Catalysed by nicotinate-nucleotide adenylyltransferase: nadD (QVH39_06055).
(5) Deamino-NAD+ => NAD+. ATP + Deamino-NAD+ + Ammonia <=> AMP + Diphosphate + NAD+ (R00189, EC 6.3.1.5). Catalysed by NAD+ synthase: nadE (QVH39_09215).

## Reaction sequence 15
(1) L-Valine <=> 3-Methyl-2-oxobutanoic acid. L-Valine + 2-Oxoglutarate <=> 3-Methyl-2-oxobutanoic acid + L-Glutamate (R01214, EC 2.6.1.42). Catalysed by branched-chain amino acid aminotransferase: ilvE (QVH39_22465).
(2) 3-Methyl-2-oxobutanoic acid => 2-Dehydropantoate. 5,10-Methylenetetrahydrofolate + 3-Methyl-2-oxobutanoic acid + H2O <=> Tetrahydrofolate + 2-Dehydropantoate (R01226, EC 2.1.2.11). Catalysed by 3-methyl-2-oxobutanoate hydroxymethyltransferase: panB (QVH39_03825).
(3) 2-Dehydropantoate => (R)-Pantoate. (R)-Pantoate + NADP+ <=> 2-Dehydropantoate + NADPH + H+ (R02472, EC 1.1.1.169). Catalysed by 2-dehydropantoate 2-reductase: panE (QVH39_04805), QVH39_05515.
(4) New starting compound: L-Aspartate => beta-Alanine. L-Aspartate <=> beta-Alanine + CO2 (R00489, EC 4.1.1.11). Catalysed by aspartate 1-decarboxylase: panD (QVH39_03815).
(5) (R)-Pantoate + beta-Alanine => Pantothenate. ATP + (R)-Pantoate + beta-Alanine <=> AMP + Diphosphate + Pantothenate (R02473, EC 6.3.2.1). Catalysed by pantoate--beta-alanine ligase: panC (QVH39_03820).

## Reaction sequence 16
(1) Pantothenate => D-4'-Phosphopantothenate. ATP + Pantothenate <=> ADP + D-4'-Phosphopantothenate (R03018, EC 2.7.1.33). Catalysed by type I pantothenate kinase: coaA (QVH39_00985).
(2) D-4'-Phosphopantothenate => (R)-4'-Phosphopantothenoyl-L-cysteine. CTP + D-4'-Phosphopantothenate + L-Cysteine <=> CMP + Diphosphate + (R)-4'-Phosphopantothenoyl-L-cysteine (R04231, EC 6.3.2.5). Catalysed by phosphopantothenoylcysteine decarboxylase / phosphopantothenate---cysteine ligase: coaBC (QVH39_00480).
(3) (R)-4'-Phosphopantothenoyl-L-cysteine => Pantetheine 4'-phosphate. (R)-4'-Phosphopantothenoyl-L-cysteine <=> Pantetheine 4'-phosphate + CO2 (R03269, EC 4.1.1.36). Catalysed by phosphopantothenoylcysteine decarboxylase / phosphopantothenate---cysteine ligase: coaBC.
(4) Pantetheine 4'-phosphate => Dephospho-CoA. ATP + Pantetheine 4'-phosphate <=> Diphosphate + Dephospho-CoA (R03035, EC 2.7.7.3). Catalysed by pantetheine-phosphate adenylyltransferase: coaD (QVH39_00505).
(5) Dephospho-CoA => CoA. ATP + Dephospho-CoA <=> ADP + CoA (R00130, EC 2.7.1.24). Catalysed by dephospho-CoA kinase: coaE (QVH39_03620).

## Reaction sequence 17
(1) Pimeloyl-[acyl-carrier protein] => 8-Amino-7-oxononanoate. Pimeloyl-[acyl-carrier protein] + L-Alanine <=> 8-Amino-7-oxononanoate + Acyl-carrier protein + CO2 (R10124, EC 2.3.1.47). Catalysed by 8-amino-7-oxononanoate synthase: bioF (QVH39_06590).
(2) New starting compound: Pimeloyl-CoA => 8-Amino-7-oxononanoate. Pimeloyl-CoA + L-Alanine <=> 8-Amino-7-oxononanoate + CoA + CO2 (R03210, EC 2.3.1.47). Catalysed by 8-amino-7-oxononanoate synthase: bioF.
(3) 8-Amino-7-oxononanoate => 7,8-Diaminononanoate. S-Adenosyl-L-methionine + 8-Amino-7-oxononanoate <=> S-Adenosyl-4-methylthio-2-oxobutanoate + 7,8-Diaminononanoate (R03231, EC 2.6.1.62). Catalysed by adenosylmethionine---8-amino-7-oxononanoate aminotransferase: bioA (QVH39_06580).
(4) 7,8-Diaminononanoate => Dethiobiotin. ATP + 7,8-Diaminononanoate + CO2 <=> ADP + Orthophosphate + Dethiobiotin (R03182, EC 6.3.3.3). Catalysed by dethiobiotin synthetase: bioD (QVH39_06600), bioD (QVH39_10250).
(5) Dethiobiotin => Biotin. Dethiobiotin + Sulfur donor + 2 S-Adenosyl-L-methionine + 2 e- + 2 H+ <=> Biotin + 2 L-Methionine + 2 5'-Deoxyadenosine (R01078, EC 2.8.1.6). Catalysed by biotin synthase: bioB (QVH39_06585).

## Reaction sequence 18
(1) GTP => (8S)-3',8-Cyclo-7,8-dihydroguanosine 5'-triphosphate. GTP + S-Adenosyl-L-methionine + Reduced acceptor <=> (8S)-3',8-Cyclo-7,8-dihydroguanosine 5'-triphosphate + 5'-Deoxyadenosine + L-Methionine + Acceptor (R09394, EC 4.1.99.22). Catalysed by GTP 3',8-cyclase: moaA (QVH39_06620).
(2) (8S)-3',8-Cyclo-7,8-dihydroguanosine 5'-triphosphate => Precursor Z. (8S)-3',8-Cyclo-7,8-dihydroguanosine 5'-triphosphate + H2O <=> Precursor Z + Diphosphate (R11372, EC 4.6.1.17). Catalysed by cyclic pyranopterin monophosphate synthase: moaC (QVH39_06630).
(3) Precursor Z => Molybdopterin. Precursor Z + 2 Thiocarboxy-[sulfur-carrier protein] <=> Molybdopterin + 2 Sulfur-carrier protein (R09395, EC 2.8.1.12). Catalysed by molybdopterin synthase catalytic subunit: moaE (QVH39_06640).
(4) Molybdopterin => Adenylated molybdopterin. ATP + Molybdopterin <=> Diphosphate + Adenylated molybdopterin (R09726, EC 2.7.7.75). Catalysed by molybdopterin adenylyltransferase: moaB (QVH39_06625); molybdopterin adenylyltransferase: mog (QVH39_03255).
(5) Adenylated molybdopterin => Molybdoenzyme molybdenum cofactor. Adenylated molybdopterin + Molybdate <=> Molybdoenzyme molybdenum cofactor + AMP + H2O (R09735, EC 2.10.1.1). Catalysed by molybdopterin molybdotransferase: moeA (QVH39_06905).

## Reaction sequence 19
(1) IMP => N6-(1,2-Dicarboxyethyl)-AMP. GTP + IMP + L-Aspartate <=> GDP + Orthophosphate + N6-(1,2-Dicarboxyethyl)-AMP (R01135, EC 6.3.4.4). Catalysed by adenylosuccinate synthase: QVH39_02045.
(2) N6-(1,2-Dicarboxyethyl)-AMP => AMP. N6-(1,2-Dicarboxyethyl)-AMP <=> Fumarate + AMP (R01083, EC 4.3.2.2). Catalysed by adenylosuccinate lyase: purB (QVH39_08935).
(3) AMP => ADP. ATP + AMP <=> 2 ADP (R00127, EC 2.7.4.3). Catalysed by adenylate kinase: adk (QVH39_05120).
(4) ADP => ATP. ATP + NDP <=> ADP + Nucleoside triphosphate (R00331, EC 2.7.4.6). Catalysed by nucleoside-diphosphate kinase: ndk.

## Reaction sequence 20
(1) Octanoyl-[acp] => [Lipoyl-carrier protein E2]-N6-octanoyl-L-lysine. Octanoyl-[acp] + Lipoyl-carrier protein E2 <=> [Lipoyl-carrier protein E2]-N6-octanoyl-L-lysine + Acyl-carrier protein (R12427, EC 2.3.1.181). Catalysed by lipoyl(octanoyl) transferase: lipB (QVH39_06015).
(2) [Lipoyl-carrier protein E2]-N6-octanoyl-L-lysine => Enzyme N6-(dihydrolipoyl)lysine. [Lipoyl-carrier protein E2]-N6-octanoyl-L-lysine + [Fe-S] cluster scaffold protein carrying a [4Fe-4S]2+ cluster + 2 S-Adenosyl-L-methionine + 2 Reduced [2Fe-2S] ferredoxin + 8 H+ <=> Enzyme N6-(dihydrolipoyl)lysine + [Fe-S] cluster scaffold protein + 2 Hydrogen sulfide + 4 Fe2+ + 2 L-Methionine + 2 5'-Deoxyadenosine + 2 Oxidized [2Fe-2S] ferredoxin (R12423, EC 2.8.1.8). Catalysed by lipoyl synthase: lipA (QVH39_06005).
(3) From the substrate of step 1: Octanoyl-[acp] => [Glycine cleavage system H]-N6-octanoyl-L-lysine. Octanoyl-[acp] + Glycine cleavage system H <=> [Glycine cleavage system H]-N6-octanoyl-L-lysine + Acyl-carrier protein (R12428, EC 2.3.1.181). Catalysed by lipoyl(octanoyl) transferase: lipB.
(4) [Glycine cleavage system H]-N6-octanoyl-L-lysine => Dihydrolipoylprotein. [Glycine cleavage system H]-N6-octanoyl-L-lysine + [Fe-S] cluster scaffold protein carrying a [4Fe-4S]2+ cluster + 2 S-Adenosyl-L-methionine + 2 Reduced [2Fe-2S] ferredoxin + 8 H+ <=> Dihydrolipoylprotein + [Fe-S] cluster scaffold protein + 2 Hydrogen sulfide + 4 Fe2+ + 2 L-Methionine + 2 5'-Deoxyadenosine + 2 Oxidized [2Fe-2S] ferredoxin (R12424, EC 2.8.1.8). Catalysed by lipoyl synthase: lipA.

## Reaction sequence 21
(1) L-Glutamate => gamma-L-Glutamyl-L-cysteine. ATP + L-Glutamate + L-Cysteine <=> ADP + Orthophosphate + gamma-L-Glutamyl-L-cysteine (R00894, EC 6.3.2.2). Catalysed by glutamate---cysteine ligase: gshA (QVH39_18155).
(2) gamma-L-Glutamyl-L-cysteine => Glutathione. ATP + gamma-L-Glutamyl-L-cysteine + Glycine <=> ADP + Orthophosphate + Glutathione (R00497, EC 6.3.2.3). Catalysed by glutathione synthase: gshB (QVH39_19270).

## Reaction sequence 22
(1) Uroporphyrinogen III => Precorrin 2. Reaction R03194 (cysG, cobA, hemX), as in step 6 of reaction sequence 9.
(2) Precorrin 2 => Sirohydrochlorin. Reaction R03947 (cysG), as in step 7 of reaction sequence 9.
(3) Sirohydrochlorin => Cobalt-sirohydrochlorin. Sirohydrochlorin + Cobalt ion <=> Cobalt-sirohydrochlorin + 2 H+ (R05807, EC 4.99.1.3). Catalysed by sirohydrochlorin cobaltochelatase: QVH39_07990.
(4) Cobalt-sirohydrochlorin => Cobalt-factor III. Cobalt-sirohydrochlorin + S-Adenosyl-L-methionine <=> Cobalt-factor III + S-Adenosyl-L-homocysteine (R05808, EC 2.1.1.151). Catalysed by precorrin-2/cobalt-factor-2 C20-methyltransferase: QVH39_07995.
(5) Cobalt-factor III => Cobalt-precorrin 4. S-Adenosyl-L-methionine + Cobalt-factor III + Reduced acceptor <=> S-Adenosyl-L-homocysteine + Cobalt-precorrin 4 + Acceptor (R11580, EC 2.1.1.272). Catalysed by precorrin-3B C17-methyltransferase / cobalt-factor III methyltransferase: QVH39_07980.
(6) Cobalt-precorrin 4 => Cobalt-precorrin 5A. Cobalt-precorrin 4 + S-Adenosyl-L-methionine <=> Cobalt-precorrin 5A + S-Adenosyl-L-homocysteine (R05810, EC 2.1.1.271). Catalysed by precorrin-4/cobalt-precorrin-4 C11-methyltransferase: QVH39_07970.
(7) Cobalt-precorrin 5A => Cobalt-precorrin 5B. Cobalt-precorrin 5A + H2O <=> Cobalt-precorrin 5B + Acetaldehyde (R07772, EC 3.7.1.12). Catalysed by cobalt-precorrin 5A hydrolase: cbiG (QVH39_07975).
(8) Cobalt-precorrin 5B => Cobalt-precorrin 6. Cobalt-precorrin 5B + S-Adenosyl-L-methionine <=> Cobalt-precorrin 6 + S-Adenosyl-L-homocysteine (R07773, EC 2.1.1.195). Catalysed by cobalt-precorrin-5B (C1)-methyltransferase: cbiD (QVH39_07955).
(9) Cobalt-precorrin 6 => Cobalt-dihydro-precorrin 6. Cobalt-precorrin 6 + NADH + H+ <=> Cobalt-dihydro-precorrin 6 + NAD+ (R05812, EC 1.3.1.106). Catalysed by precorrin-6A/cobalt-precorrin-6A reductase: QVH39_07985.
(10) Cobalt-dihydro-precorrin 6 => Cobalt-precorrin 7. Cobalt-dihydro-precorrin 6 + S-Adenosyl-L-methionine <=> Cobalt-precorrin 7 + S-Adenosyl-L-homocysteine + CO2 (R07774, EC 2.1.1.196). Catalysed by cobalt-precorrin-6B (C15)-methyltransferase: QVH39_07965.
(11) Cobalt-precorrin 7 => Cobalt-precorrin 8. Cobalt-precorrin 7 + S-Adenosyl-L-methionine <=> Cobalt-precorrin 8 + S-Adenosyl-L-homocysteine (R07775, EC 2.1.1.289). Catalysed by cobalt-precorrin-7 (C5)-methyltransferase: QVH39_07960.
(12) Cobalt-precorrin 8 <=> Cobyrinate (R05814, EC 5.4.99.60). Catalysed by precorrin-8X/cobalt-precorrin-8 methylmutase: QVH39_07950.
(13) Cobyrinate => Cob(II)yrinate a,c diamide. Cobyrinate + 2 L-Glutamine + 2 ATP + 2 H2O <=> Cob(II)yrinate a,c diamide + 2 L-Glutamate + 2 ADP + 2 Orthophosphate (R05815, EC 6.3.5.11). Catalysed by cobyrinic acid a,c-diamide synthase: QVH39_07940.

## Reaction sequence 23 (genes listed for only part of it)
(1) Uroporphyrinogen III => Precorrin 2. Reaction R03194 (cysG, cobA, hemX), as in step 6 of reaction sequence 9.
(2) Precorrin 2 => Precorrin 3A. S-Adenosyl-L-methionine + Precorrin 2 <=> S-Adenosyl-L-homocysteine + Precorrin 3A + H+ (R03948, EC 2.1.1.130). Catalysed by precorrin-2/cobalt-factor-2 C20-methyltransferase: QVH39_07995.
(3) Precorrin 3A => Precorrin 3B. Reaction R05217. No gene is listed for this step.
(4) Precorrin 3B => Precorrin 4. S-Adenosyl-L-methionine + Precorrin 3B <=> S-Adenosyl-L-homocysteine + Precorrin 4 (R05180, EC 2.1.1.131). Catalysed by precorrin-3B C17-methyltransferase / cobalt-factor III methyltransferase: QVH39_07980.
(5) Precorrin 4 => Precorrin 5. S-Adenosyl-L-methionine + Precorrin 4 <=> S-Adenosyl-L-homocysteine + Precorrin 5 (R05181, EC 2.1.1.133). Catalysed by precorrin-4/cobalt-precorrin-4 C11-methyltransferase: QVH39_07970.
(6) Precorrin 5 => Precorrin 6X. Reaction R05219. No gene is listed for this step.
(7) Precorrin 6X => Precorrin 6Y. Precorrin 6Y + NADP+ <=> Precorrin 6X + NADPH + H+ (R05150, EC 1.3.1.54). Catalysed by precorrin-6A/cobalt-precorrin-6A reductase: QVH39_07985.
(8) Precorrin 6Y => Precorrin 8X. Reaction R05149. No gene is listed for this step.
(9) Precorrin 8X <=> Hydrogenobyrinate (R05177, EC 5.4.99.61). Catalysed by precorrin-8X/cobalt-precorrin-8 methylmutase: QVH39_07950.
(10) Hydrogenobyrinate => Hydrogenobyrinate a,c diamide. Hydrogenobyrinate + 2 L-Glutamine + 2 ATP + 2 H2O <=> Hydrogenobyrinate a,c diamide + 2 Orthophosphate + 2 L-Glutamate + 2 ADP (R05224, EC 6.3.5.9). Catalysed by cobyrinic acid a,c-diamide synthase: QVH39_07940.
(11) Hydrogenobyrinate a,c diamide => Cob(II)yrinate a,c diamide. Reaction R05227. No gene is listed for this step.

## Reaction sequence 24 (genes listed for only part of it)
(1) Tetrahydrofolate => 5,10-Methylenetetrahydrofolate. 5,10-Methylenetetrahydrofolate + Glycine + H2O <=> Tetrahydrofolate + L-Serine (R00945, EC 2.1.2.1). Catalysed by glycine hydroxymethyltransferase: glyA (QVH39_17400).
(2) 5,10-Methylenetetrahydrofolate <=> 5,10-Methenyltetrahydrofolate. 5,10-Methylenetetrahydrofolate + NADP+ <=> 5,10-Methenyltetrahydrofolate + NADPH (R01220, EC 1.5.1.5). Catalysed by methylenetetrahydrofolate dehydrogenase (NADP+) / methenyltetrahydrofolate cyclohydrolase: folD (QVH39_05280).
(3) 5,10-Methenyltetrahydrofolate <=> 10-Formyltetrahydrofolate. 5,10-Methenyltetrahydrofolate + H2O <=> 10-Formyltetrahydrofolate + H+ (R01655, EC 3.5.4.9). Catalysed by methylenetetrahydrofolate dehydrogenase (NADP+) / methenyltetrahydrofolate cyclohydrolase: folD.
(4) 10-Formyltetrahydrofolate => Tetrahydrofolate. Reaction R00943. No gene is listed for this step.

## Further reactions
- Coproporphyrin III => Fe-coproporphyrin III. Fe-coproporphyrin III + 2 H+ <=> Coproporphyrin III + Fe2+ (R11329, EC 4.99.1.9). Catalysed by protoporphyrin/coproporphyrin ferrochelatase: hemH.
- D-Fructose 6-phosphate => D-Mannose 6-phosphate. D-Mannose 6-phosphate <=> D-Fructose 6-phosphate (R00772, EC 5.3.1.8). Catalysed by mannose-6-phosphate isomerase: manA (QVH39_09965), manA (QVH39_11635).
- D-Glucose 1-phosphate => UDP-glucose. UTP + D-Glucose 1-phosphate <=> Diphosphate + UDP-glucose (R00289, EC 2.7.7.9). Catalysed by UTP--glucose-1-phosphate uridylyltransferase: galU (QVH39_13280), galF (QVH39_15230).
- UDP-glucose => UDP-glucuronate. UDP-glucose + H2O + 2 NAD+ <=> UDP-glucuronate + 2 NADH + 2 H+ (R00286, EC 1.1.1.22). Catalysed by UDPglucose 6-dehydrogenase: ugd (QVH39_15165).
- Thiamin monophosphate => Thiamine. Thiamin monophosphate + H2O <=> Thiamine + Orthophosphate (R02135, EC 3.1.3.1). Catalysed by alkaline phosphatase: phoA.
- 3-Aminopropanal => beta-Alanine. 3-Aminopropanal + NAD+ + H2O <=> beta-Alanine + NADH + H+ (R00904, EC 1.2.1.3). Catalysed by aldehyde dehydrogenase (NAD+): QVH39_02780.
- 8-Amino-7-(carboxyamino)nonanoate => Dethiobiotin. 8-Amino-7-(carboxyamino)nonanoate + ATP <=> Dethiobiotin + ADP + Orthophosphate (R12934, EC 6.3.3.3). Catalysed by dethiobiotin synthetase: bioD.
- Chorismate => 4-Amino-4-deoxychorismate. Chorismate + L-Glutamine <=> 4-Amino-4-deoxychorismate + L-Glutamate (R01716, EC 2.6.1.85). Catalysed by para-aminobenzoate synthetase component II: pabA (QVH39_21415); para-aminobenzoate synthetase component I: pabB (QVH39_14060).
- 4-Amino-4-deoxychorismate => 4-Aminobenzoate. 4-Amino-4-deoxychorismate <=> 4-Aminobenzoate + Pyruvate (R05553, EC 4.1.3.38). Catalysed by 4-amino-4-deoxychorismate lyase: pabC (QVH39_08730).
- Phylloquinone => Phylloquinol. Phylloquinone + NADH + H+ <=> Phylloquinol + NAD+ (R03816, EC 1.6.5.2). Catalysed by NAD(P)H dehydrogenase (quinone): QVH39_10770; NAD(P)H dehydrogenase (quinone): wrbA (QVH39_08255), QVH39_18885; NAD(P)H dehydrogenase (quinone): QVH39_02245.
- Heme => Heme O. Heme + H2O + trans,trans-Farnesyl diphosphate <=> Heme O + Diphosphate (R07411, EC 2.5.1.141). Catalysed by heme o synthase: cyoE (QVH39_04820).
- GTP => 7,8-Dihydroneopterin 3'-triphosphate. GTP + H2O <=> 7,8-Dihydroneopterin 3'-triphosphate + Formate (R00424, EC 3.5.4.16). Catalysed by GTP cyclohydrolase IA: folE.
- 7,8-Dihydroneopterin 3'-triphosphate => 6-Pyruvoyltetrahydropterin. 7,8-Dihydroneopterin 3'-triphosphate <=> 6-Pyruvoyltetrahydropterin + Triphosphate (R04286, EC 4.2.3.12). Catalysed by 6-pyruvoyltetrahydropterin/6-carboxytetrahydropterin synthase: queD (QVH39_18570).
- 4-Methyl-5-(2-phosphooxyethyl)thiazole + 4-Amino-5-hydroxymethyl-2-methylpyrimidine diphosphate => Thiamin monophosphate. 4-Amino-5-hydroxymethyl-2-methylpyrimidine diphosphate + 4-Methyl-5-(2-phosphooxyethyl)thiazole <=> Diphosphate + Thiamin monophosphate (R03223, EC 2.5.1.3). Catalysed by thiamine-phosphate pyrophosphorylase: thiE.
- Menaquinone => Menaquinol. Menaquinone + H+ + NADH <=> Menaquinol + NAD+ (R02964, EC 1.6.5.2). Catalysed by NAD(P)H dehydrogenase (quinone): QVH39_10770; NAD(P)H dehydrogenase (quinone): wrbA, QVH39_18885; NAD(P)H dehydrogenase (quinone): QVH39_02245.
- NAD+ => NADP+. ATP + NAD+ <=> ADP + NADP+ (R00104, EC 2.7.1.23). Catalysed by NAD+ kinase: nadK (QVH39_17730).
- 6-Hydroxymethyl-7,8-dihydropterin diphosphate => N-[(7,8-Dihydropterin-6-yl)methyl]-4-(beta-D-ribofuranosyl)aniline 5'-phosphate. 6-Hydroxymethyl-7,8-dihydropterin diphosphate + 4-(beta-D-Ribofuranosyl)aniline 5'-phosphate <=> N-[(7,8-Dihydropterin-6-yl)methyl]-4-(beta-D-ribofuranosyl)aniline 5'-phosphate + Diphosphate (R10339, EC 2.5.1.105). Catalysed by 7,8-dihydropterin-6-yl-methyl-4-(beta-D-ribofuranosyl)aminobenzene 5'-phosphate synthase: QVH39_00200.
- Dihydrofolate <=> Folate. Dihydrofolate + NAD+ <=> Folate + NADH + H+ (R02235, EC 1.5.1.3). Catalysed by dihydrofolate reductase: folA.
- Folate => Tetrahydrofolate. Tetrahydrofolate + 2 NAD+ <=> Folate + 2 NADH + 2 H+ (R00937, EC 1.5.1.3). Catalysed by dihydrofolate reductase: folA.
- Tetrahydrofolate <=> THF-L-glutamate. ATP + Tetrahydrofolate + L-Glutamate <=> ADP + Orthophosphate + THF-L-glutamate (R00942, EC 6.3.2.17). Catalysed by dihydrofolate synthase / folylpolyglutamate synthase: folC.
- Folate => Tetrahydrofolate. Tetrahydrofolate + 2 NADP+ <=> Folate + 2 NADPH + 2 H+ (R00940, EC 1.5.1.3). Catalysed by dihydrofolate reductase: folA.
- Dihydrofolate <=> Folate. Dihydrofolate + NADP+ <=> Folate + NADPH + H+ (R02236, EC 1.5.1.3). Catalysed by dihydrofolate reductase: folA.
- UDP-glucuronate <=> UDP-D-galacturonate (R01385, EC 5.1.3.6). Catalysed by UDP-glucuronate 4-epimerase: QVH39_15155.
- 4-Amino-5-hydroxymethyl-2-methylpyrimidine => 4-Amino-2-methyl-5-(phosphooxymethyl)pyrimidine. ATP + 4-Amino-5-hydroxymethyl-2-methylpyrimidine <=> ADP + 4-Amino-2-methyl-5-(phosphooxymethyl)pyrimidine (R03471, EC 2.7.1.49). Catalysed by hydroxymethylpyrimidine/phosphomethylpyrimidine kinase: thiD.
- 5-(2-Hydroxyethyl)-4-methylthiazole => 4-Methyl-5-(2-phosphooxyethyl)thiazole. ATP + 5-(2-Hydroxyethyl)-4-methylthiazole <=> ADP + 4-Methyl-5-(2-phosphooxyethyl)thiazole (R04448, EC 2.7.1.50). Catalysed by hydroxyethylthiazole kinase: thiM (QVH39_15460).
- Enzyme N6-(dihydrolipoyl)lysine <=> Enzyme N6-(lipoyl)lysine. Enzyme N6-(dihydrolipoyl)lysine + NAD+ <=> Enzyme N6-(lipoyl)lysine + NADH + H+ (R07618, EC 1.8.1.4). Catalysed by dihydrolipoyl dehydrogenase: lpdA (QVH39_03695).
- Pyridoxal <=> Pyridoxal phosphate. ATP + Pyridoxal <=> ADP + Pyridoxal phosphate (R00174, EC 2.7.1.35). Catalysed by pyridoxine kinase: pdxY (QVH39_09855), pdxK (QVH39_16725).
- L-Methionine => S-Adenosyl-L-methionine. Orthophosphate + Diphosphate + S-Adenosyl-L-methionine <=> ATP + L-Methionine + H2O (R00177, EC 2.5.1.6). Catalysed by S-adenosylmethionine synthetase: metK (QVH39_19245).
- Nicotinamide => Nicotinate. Nicotinamide + H2O <=> Nicotinate + Ammonia (R01268, EC 3.5.1.19). Catalysed by nicotinamidase/pyrazinamidase: pncA (QVH39_09090).
- Nicotinate => Nicotinate D-ribonucleotide. Nicotinate D-ribonucleotide + Diphosphate + ADP + Orthophosphate <=> Nicotinate + 5-Phospho-alpha-D-ribose 1-diphosphate + ATP + H2O + H+ (R01724, EC 6.3.4.21). Catalysed by nicotinate phosphoribosyltransferase: pncB (QVH39_07605).
- Cob(I)alamin => Cobamide coenzyme. ATP + Cob(I)alamin <=> Triphosphate + Cobamide coenzyme (R01492, EC 2.5.1.154, 2.5.1.17). Catalysed by ethanolamine utilization cobalamin adenosyltransferase: eutT (QVH39_16850); cob(I)alamin adenosyltransferase: cobO.
- Pyridoxine <=> Pyridoxine phosphate. ATP + Pyridoxine <=> ADP + Pyridoxine phosphate (R01909, EC 2.7.1.35). Catalysed by pyridoxine kinase: pdxY, pdxK.
- L-Cysteine => [Enzyme]-S-sulfanylcysteine. [Enzyme]-cysteine + L-Cysteine <=> [Enzyme]-S-sulfanylcysteine + L-Alanine (R07460, EC 2.8.1.7). Catalysed by cysteine desulfurase: iscS (QVH39_17355).
- Octanoic acid => [Lipoyl-carrier protein E2]-N6-octanoyl-L-lysine. ATP + Octanoic acid + Lipoyl-carrier protein E2 <=> [Lipoyl-carrier protein E2]-N6-octanoyl-L-lysine + AMP + Diphosphate (R12429, EC 6.3.1.20). Catalysed by lipoate---protein ligase: lplA (QVH39_03115).
- 7,8-Dihydrobiopterin => Tetrahydrobiopterin. Tetrahydrobiopterin + NADP+ <=> 7,8-Dihydrobiopterin + NADPH + H+ (R11765, EC 1.5.1.3). Catalysed by dihydrofolate reductase: folA.
- THF-polyglutamate <=> THF-polyglutamate. ATP + THF-polyglutamate(n) + L-Glutamate <=> ADP + Orthophosphate + THF-polyglutamate(n+1) (R04241, EC 6.3.2.17). Catalysed by dihydrofolate synthase / folylpolyglutamate synthase: folC.

## Other genes on the map
- QVH39_20425: SCP2 domain-containing protein [K24843]

This pathway is Biosynthesis of cofactors - Enterobacter pseudoroggenkampii.
KEGG pathway epu01240

## Modules complete in this genome
- Riboflavin biosynthesis, plants and bacteria, GTP => riboflavin/FMN/FAD (M00125)
- Tetrahydrofolate biosynthesis, GTP => THF (M00126)
- Thiamine biosynthesis, prokaryotes, AIR (+ DXP/tyrosine) => TMP/TPP (M00127)
- Adenine ribonucleotide biosynthesis, IMP => ADP,ATP (M00049)
- De novo pyrimidine biosynthesis, glutamine (+ PRPP) => UMP (M00051)
- Pyrimidine ribonucleotide biosynthesis, UMP => UDP/UTP,CDP/CTP (M00052)
- NAD biosynthesis, aspartate => quinolinate => NAD (M00115)
- Menaquinone biosynthesis, chorismate (+ polyprenyl-PP) => menaquinol (M00116)
- Ubiquinone biosynthesis, prokaryotes, chorismate (+ polyprenyl-PP) => ubiquinol (M00117)
- Glutathione biosynthesis, glutamate => glutathione (M00118)
- Pantothenate biosynthesis, valine/L-aspartate => pantothenate (M00119)
- Coenzyme A biosynthesis, pantothenate => CoA (M00120)
- Heme biosynthesis, plants and bacteria, glutamate => heme (M00121)
- Cobalamin biosynthesis, cobyrinate a,c-diamide => cobalamin (M00122)
- Biotin biosynthesis, pimeloyl-ACP/CoA => biotin (M00123)
- Pyridoxal phosphate biosynthesis, erythrose-4P => pyridoxal-P (M00124)
- Pimeloyl-ACP biosynthesis, BioC-BioH pathway, malonyl-ACP => pimeloyl-ACP (M00572)
- Siroheme biosynthesis, glutamyl-tRNA => siroheme (M00846)
- Lipoic acid biosynthesis, plants and bacteria, octanoyl-ACP => dihydrolipoyl-E2/H (M00881)
- Molybdenum cofactor biosynthesis, GTP => molybdenum cofactor (M00880)
- Ubiquinone biosynthesis, O2-independent, prokaryotes, chorismate (+ polyprenyl-PP) => ubiquinol (M00989)
